One subsystem of Path2Models BMID000000140294, a genome-scale metabolic model of Rhodomicrobium vannielii (strain ATCC 17100 / ATH 3.1.1 / DSM 162 / LMG 4299): 3 reactions and 2 genes.
The model assigns no subsystems; reactions are grouped by the KEGG pathway of their KEGG reaction, so a group may be only a fragment of its pathway. Arrows are two-way because the pipeline did not curate directions.

1. retinol:NAD+ oxidoreductase, EC 1.1.1.1, 1.1.1.105
   H(+) + NADH(2-) + retinal <=> all-trans-retinol + NAD(+)  (intracellular)
   Genes: Rvan_0682
   KEGG R02124

2. retinol: NADP+ oxidoreductase, EC 1.1.1.-, 1.1.1.105, 1.1.1.300
   H(+) + retinal + NADPH <=> all-trans-retinol + NADP(+)  (intracellular)
   Genes: Rvan_0682
   KEGG R08379

3. retinyl-palmitate palmitohydrolase, EC 3.1.1.-, 3.1.1.1, 3.1.1.13, 3.1.1.21, 3.1.1.3, 3.1.1.64
   H2O + all-trans-retinyl palmitate <=> H(+) + palmitate + all-trans-retinol  (intracellular)
   Genes: MetaCyc_GHZT_306_MONOMER
   KEGG R02368

Genes: Rvan_0682, MetaCyc_GHZT_306_MONOMER

Subsystem: Retinol metabolism